One subsystem of Generated by homology with MetaCyc database (JunGeng/Microbiota-D3), a genome-scale metabolic model of Alistipes shahii WAL 8301: 3 reactions and 3 genes.

- N-acetyl-D-muramate 6-phosphate + H2O <-> (R)-lactate + N-Acetyl-D-glucosamine 6-phosphate in the system. N-acetylmuramic acid 6-phosphate etherase (EC 4.2.1.126), encoded by murQ [WP_015547893.1].
- phosphoenolpyruvate + UDP-N-acetyl-alpha-D-glucosamine -> phosphate + UDP-N-acetyl-alpha-D-glucosamine-enolpyruvate in the system. UDP-N-acetylglucosamine 1-carboxyvinyltransferase;UDP-N-acetylglucosamine enolpyruvyl transferase (EC 2.5.1.7), encoded by murA [WP_015547698.1].
- NADPH + H+ + UDP-N-acetyl-alpha-D-glucosamine-enolpyruvate -> NADP+ + UDP-N-acetyl-alpha-D-muramate in the system. UDP-N-acetylenolpyruvylglucosamine reductase;UDP-N-acetylenolpyruvoylglucosamine reductase (EC 1.3.1.98), encoded by WP_118406098.1.

Genes: murQ, WP_118406098.1, murA

Subsystem: anhydromuropeptides recycling I